Cardiolipin Biosynthesis CL(i-12:0/14:0/15:0/i-18:0) (SMP0230934)

Organism: Homo sapiens
Category: Metabolite Pathway / Metabolic

Summary
Cardiolipin (CL) is an important component of the inner mitochondrial membrane where it constitutes about 20% of the total lipid composition. It is essential for the optimal function of numerous enzymes that are involved in mitochondrial energy metabolism (Wikipedia). Cardiolipin biosynthesis occurs mainly in the mitochondria, but there also exists an alternative synthesis route for CDP-diacylglycerol that takes place in the endoplasmic reticulum. This second route may supplement this pathway. All membrane-localized enzymes are coloured dark green in the image. First, dihydroxyacetone phosphate (or glycerone phosphate) from glycolysis is used by the cytosolic enzyme glycerol-3-phosphate dehydrogenase [NAD(+)] to synthesize sn-glycerol 3-phosphate. Second, the mitochondrial outer membrane enzyme glycerol-3-phosphate acyltransferase esterifies an acyl-group to the sn-1 position of sn-glycerol 3-phosphate to form 1-acyl-sn-glycerol 3-phosphate (lysophosphatidic acid or LPA). Third, the enzyme 1-acyl-sn-glycerol-3-phosphate acyltransferase converts LPA into phosphatidic acid (PA or 1,2-diacyl-sn-glycerol 3-phosphate) by esterifying an acyl-group to the sn-2 position of the glycerol backbone. PA is then transferred to the inner mitochondrial membrane to continue cardiolipin synthesis. Fourth, magnesium-dependent phosphatidate cytidylyltransferase catalyzes the conversion of PA into CDP-diacylglycerol. Fifth, CDP-diacylglycerol--glycerol-3-phosphate 3-phosphatidyltransferase synthesizes phosphatidylglycerophosphate (PGP). Sixth, phosphatidylglycerophosphatase and protein-tyrosine phosphatase dephosphorylates PGP to form phosphatidylglycerol (PG). Last, cardiolipin synthase catalyzes the synthesis of cardiolipin by transferring a phosphatidyl group from a second CDP-diacylglycerol to PG. It requires a divalent metal cation cofactor.

Reactions among these elements
1. Dihydroxyacetone phosphate + NADH => Glycerol 3-phosphate + NAD; catalyst: Glycerol-3-phosphate dehydrogenase [NAD(+)], cytoplasmic (GPD1)
2. Isododecanoyl-CoA + Glycerol 3-phosphate => Coenzyme A + LysoPA(i-12:0/0:0); catalyst: Glycerol-3-phosphate acyltransferase (GPAM)

Proteins
Glycerol-3-phosphate dehydrogenase [NAD(+)], cytoplasmic (GPD1, P21695); 1-Acyl-sn-glycerol-3-phosphate acyltransferase epsilon (AGPAT5, Q9NUQ2); Phosphatidate cytidylyltransferase 2 (CDS2, O95674); CDP-diacylglycerol--glycerol-3-phosphate 3-phosphatidyltransferase, mitochondrial (PGS1, Q32NB8); Phosphatidylglycerophosphatase and protein-tyrosine phosphatase 1 (PTPMT1, Q8WUK0); Cardiolipin synthase (CRLS1, Q9UJA2); Glycerol-3-phosphate acyltransferase

Genes in the diagram
GPAM

Metabolites
Coenzyme A; Cytidine monophosphate; Cytidine triphosphate; Dihydroxyacetone phosphate; Glycerol 3-phosphate; Hydrogen Ion; Isododecanoyl-CoA; LysoPA(i-12:0/0:0); NAD; NADH; PG(16:0/16:0); Phosphate; Pyrophosphate; Tetradecanoyl-CoA ; Water

References
PMID 16678169, PMID 21173190, PMID 22409430, PMID 16460752, PMID 24549054, PMID 7772607, PMID 14702039, PMID 17974005